Organism: Saccharomyces cerevisiae
Category: Metabolic

Summary:
The biosynthesis of cardiolipin (CL) begins in the endoplasmic reticulum. Glycerone phosphate interacts with an NADPH resulting in the release of NADP and glycerol 3-phosphate. Glycerol 3-phosphate reacts with glycerol-3-phosphate O-acyltransferase resulting in the release of 1-acyl-sn-glycerol 3-phosphate (lysophosphatidic acid or LysoPA). The resulting compound reacts with an acyl-CoA via lysophosphatidate acyltransferase, resulting in the release of a phosphatidic acid (PA or 1,2-diacyl-sn-glycerol 3-phosphate). Phosphatidic acid is transported to the mitochondrial outer membrane. Once in, it gets transported into the mitochondrial inner membrane. The phosphatidic acid reacts with cytidine triphosphate through a phosphatidate cytidyltransferase resulting in the release of a CDP-diacylglycerol (CDP-DG). The resulting compound reacts with a glycerol 3-phosphate through a CDP-diacylglycerol-glycerol-3-phosphate 3-phosphatidyltransferase resulting in the release of cytidine monophosphate and phosphatidylglycerophosphate (PGP). PGP reacts with phosphatidylglycerophosphatase GEP4 resulting in the release of phosphatidylglycerol (PG). PG reacts with a CDP-DG through a cardiolipin synthase resulting in the release of CL and cytidine monophosphate. Cardiolipin remodelling begins with the removal of an acyl chain to form 1-monolysocardiolipin (1-MLCL) via the lipase Cld1p. This is followed by the enzyme Taz1p transferring an acyl chain from a phospholipid (e.g. phosphatidylcholine) to reform cardiolipin.

Proteins:
Glycerol-3-phosphate O-acyltransferase 2 (GPT2, P36148); Glycerol-3-phosphate O-acyltransferase 1 (SCT1, P32784); acyl-CoA:lyso-phospholipid acyltransferase (ALE1, Q08548); Probable 1-acyl-sn-glycerol-3-phosphate acyltransferase (SLC1, P33333); Lipase 4 (TGL4, P36165); Lysophosphatidic acid:oleoyl-CoA acyltransferase 1 (LOA1, Q06508); Lipase 5 (TGL5, Q12043); CDP-diacylglycerol--glycerol-3-phosphate 3-phosphatidyltransferase (PGS1, P25578); Phosphatidate cytidylyltransferase, mitochondrial (TAM41, P53230); Phosphatidylglycerophosphatase GEP4, mitochondrial (GEP4, P38812); Protein UPS1, mitochondrial (UPS1, Q05776); Mitochondrial distribution and morphology protein 34 (MDM34, P53083); Phosphatidate cytidylyltransferase (CDS1, P38221); Mitochondrial distribution and morphology protein 35 (MDM35, O60200); Maintenance of mitochondrial morphology protein 1 (MMM1, P41800); Mitochondrial distribution and morphology protein 10 (MDM10, P18409); Mitochondrial distribution and morphology protein 12 (MDM12, Q92328); Cardiolipin synthase (CMP-forming) (CRD1, Q07560); lipase Cldp1 (CENPK1137D_3078, N1P9W4); transacylase Taz1p (CENPK1137D_1833, N1NWI7)

Metabolites:
(2E)-Hexadecenoyl-CoA; 1-MLCL(0:0/16:0/16:0/16:0); 1-palmitoylglycerol 3-phosphate; 2-MLCL(16:0/16:0/16:0/0:0); CDP-DG(14:1(11Z)/16:0); CDP-DG(18:1(9Z)/20:1(11Z)); CL(14:1(11Z)/16:0/18:1(9Z)/20:1(11Z)); Coenzyme A; Cytidine monophosphate; Cytidine triphosphate; Glycerol 3-phosphate; Glycerone phosphate; Hydrogen Ion; NADP; NADPH; PA(14:1(11Z)/16:0); PG(14:1(11Z)/16:0); PGP(14:1(11Z)/16:0); Palmityl-CoA; Phosphate; Pyrophosphate; Water

Steps:
1. Hydrogen Ion + Glycerone phosphate + NADPH => NADP + Glycerol 3-phosphate
2. (2E)-Hexadecenoyl-CoA + Glycerol 3-phosphate => Coenzyme A + 1-palmitoylglycerol 3-phosphate; enzyme: Glycerol-3-phosphate O-acyltransferase (GPT2, SCT1)
3. Palmityl-CoA + 1-palmitoylglycerol 3-phosphate => Coenzyme A + PA(14:1(11Z)/16:0); enzyme: oleoyl-CoA: lysophosphatidate acyltransferase (LOA1, ALE1, TGL4, SLC1, TGL5)
4. Transport: PA(14:1(11Z)/16:0) [Mitochondrial Outer Membrane] => PA(14:1(11Z)/16:0) [Inner Membrane]; transporter: Ups1/Mdm35p heterodimer (UPS1, MDM35)
5. Transport: PA(14:1(11Z)/16:0) [Endoplasmic Reticulum] => PA(14:1(11Z)/16:0) [Mitochondrial Outer Membrane]; transporter: ERMES COMPLEX (MMM1, MDM12, MDM10, MDM34)
6. PA(14:1(11Z)/16:0) + Cytidine triphosphate + Hydrogen Ion => CDP-DG(14:1(11Z)/16:0) + Pyrophosphate; enzyme: Phosphatidate cytidylyltransferase (CDS1, TAM41); EC 2.7.7.41
7. CDP-DG(14:1(11Z)/16:0) + Glycerol 3-phosphate => Cytidine monophosphate + PGP(14:1(11Z)/16:0) + Hydrogen Ion; enzyme: CDP-diacylglycerol--glycerol-3-phosphate 3-phosphatidyltransferase (PGS1); EC 2.7.8.5
8. Water + PGP(14:1(11Z)/16:0) => PG(14:1(11Z)/16:0) + Phosphate; enzyme: Phosphatidylglycerophosphatase GEP4, mitochondrial (GEP4); EC 3.1.3.27
9. CDP-DG(18:1(9Z)/20:1(11Z)) + PG(14:1(11Z)/16:0) => Cytidine monophosphate + CL(14:1(11Z)/16:0/18:1(9Z)/20:1(11Z)) + Hydrogen Ion; enzyme: Cardiolipin synthase (CMP-forming) (CRD1); EC 2.7.8.41
10. CL(14:1(11Z)/16:0/18:1(9Z)/20:1(11Z)) => CL(14:1(11Z)/16:0/18:1(9Z)/20:1(11Z)) (the change is not specified)
11. CL(14:1(11Z)/16:0/18:1(9Z)/20:1(11Z)) => 1-MLCL(0:0/16:0/16:0/16:0); enzyme: lipase Cldp1 (CENPK1137D_3078)
12. 1-MLCL(0:0/16:0/16:0/16:0) => 2-MLCL(16:0/16:0/16:0/0:0)
13. 2-MLCL(16:0/16:0/16:0/0:0) => 2-MLCL(16:0/16:0/16:0/0:0) (the change is not specified)
14. 2-MLCL(16:0/16:0/16:0/0:0) => CL(14:1(11Z)/16:0/18:1(9Z)/20:1(11Z)); enzyme: transacylase Taz1p (CENPK1137D_1833)

Pathway: Cardiolipin Biosynthesis CL(14:1(11Z)/16:0/18:1(9Z)/20:1(11Z)) (SMP0009177, PW010035)